Transport, extracellular in Streptococcus pneumoniae GA49194
Subsystem of AGORA2 Streptococcus pneumoniae GA49194, a genome-scale metabolic model of Streptococcus pneumoniae GA49194, version 2.01. It holds 141 reactions and 122 genes.

reaction | equation | compartment | EC | gene rule | PMID
4ABZt2: 4-aminobenzoic acid transport via proton symport | 4-Aminobenzoate [extracellular space] + H+ [extracellular space] → 4-Aminobenzoate [cytosol] + H+ [cytosol] | several | - | - | -
ACALDt: Acetaldehyde Reversible Transport | Acetaldehyde [extracellular space] ⇌ Acetaldehyde [cytosol] | several | - | - | -
ACGAMt2: N-acetylglucosamine transport via proton symport irreversible | N-acetyl-D-glucosamine [extracellular space] + H+ [extracellular space] → N-acetyl-D-glucosamine [cytosol] + H+ [cytosol] | several | - | - | -
ACGApts: N-Acetyl-D-glucosamine transport via PEP:Pyr PTS | N-acetyl-D-glucosamine [extracellular space] + Phosphoenolpyruvate [cytosol] → N-acetyl-D-glucosamine 6-phosphate(2-) [cytosol] + Pyruvate [cytosol] | several | 2.7.1.69 | CN64_RS10880 and CN64_RS10880 and CN64_RS08590 and unknown gene | -
ACNAMabc: N-acetylneuraminic acid uptake via ABC transporter | N-acetylneuraminate [extracellular space] + ATP [cytosol] + H2O [cytosol] → N-acetylneuraminate [cytosol] + ADP [cytosol] + H+ [cytosol] + phosphate [cytosol] | several | - | - | -
ACtr: acetate transporter | Acetate [extracellular space] ⇌ Acetate [cytosol] | several | - | - | -
ADEt2: adenine transport in via proton symport | Adenine [extracellular space] + H+ [extracellular space] → Adenine [cytosol] + H+ [cytosol] | several | - | - | -
ALAASPabc: L-alanyl-L-aspartate transport via ABC system | L-alanyl-L-aspartate [extracellular space] + ATP [cytosol] + H2O [cytosol] → ADP [cytosol] + L-alanyl-L-aspartate [cytosol] + H+ [cytosol] + phosphate [cytosol] | several | - | CN64_RS11800 or CN64_RS11810 or CN64_RS11805 or (CN64_RS07080 or CN64_RS14145 or CN64_RS04980 or CN64_RS10180 or CN64_RS11820) | -
ALAGLNabc: L-alanyl-L-glutamine transport via ABC system | L-alanyl-L-glutamine [extracellular space] + ATP [cytosol] + H2O [cytosol] → ADP [cytosol] + L-alanyl-L-glutamine [cytosol] + H+ [cytosol] + phosphate [cytosol] | several | - | CN64_RS11800 or CN64_RS11810 or CN64_RS11805 or (CN64_RS11820 or CN64_RS04980 or CN64_RS10180 or CN64_RS14145 or CN64_RS07080) | -
ALAGLUabc: L-alanyl-L-glutamate transport via ABC system | L-alanyl-L-glutamate [extracellular space] + ATP [cytosol] + H2O [cytosol] → ADP [cytosol] + L-alanyl-L-glutamate [cytosol] + H+ [cytosol] + phosphate [cytosol] | several | - | CN64_RS11800 or CN64_RS11810 or CN64_RS11805 or (CN64_RS07080 or CN64_RS11820 or CN64_RS04980 or CN64_RS10180 or CN64_RS14145) | -
ALAGLYabc: L-alanylglycine transport via ABC system | L-alanylglycine [extracellular space] + ATP [cytosol] + H2O [cytosol] → ADP [cytosol] + L-alanylglycine [cytosol] + H+ [cytosol] + phosphate [cytosol] | several | - | CN64_RS11800 or CN64_RS11810 or CN64_RS11805 or (CN64_RS11820 or CN64_RS10180 or CN64_RS04980 or CN64_RS14145 or CN64_RS07080) | -
ALAHISabc: L-alanyl-L-histidine transport via ABC system | L-alanyl-L-histidine [extracellular space] + ATP [cytosol] + H2O [cytosol] → ADP [cytosol] + L-alanyl-L-histidine [cytosol] + H+ [cytosol] + phosphate [cytosol] | several | - | CN64_RS11800 or CN64_RS11810 or CN64_RS11805 or (CN64_RS14145 or CN64_RS10180 or CN64_RS04980 or CN64_RS11820 or CN64_RS07080) | -
ALALEUabc: L-alanyl-L-leucine transport via ABC system | L-alanyl-L-leucine [extracellular space] + ATP [cytosol] + H2O [cytosol] → ADP [cytosol] + L-alanyl-L-leucine [cytosol] + H+ [cytosol] + phosphate [cytosol] | several | - | CN64_RS11800 or CN64_RS11810 or CN64_RS11805 or (CN64_RS11820 or CN64_RS10180 or CN64_RS04980 or CN64_RS14145 or CN64_RS07080) | -
ALATHRabc: L-alanyl-L-threonine transport via ABC system | L-alanyl-L-threonine [extracellular space] + ATP [cytosol] + H2O [cytosol] → ADP [cytosol] + L-alanyl-L-threonine [cytosol] + H+ [cytosol] + phosphate [cytosol] | several | - | CN64_RS11800 or CN64_RS11810 or CN64_RS11805 or (CN64_RS07080 or CN64_RS14145 or CN64_RS11820 or CN64_RS10180 or CN64_RS04980) | -
ALAt2r: L-Alanine Reversible Transport via Proton Symport | L-alanine [extracellular space] + H+ [extracellular space] ⇌ L-alanine [cytosol] + H+ [cytosol] | several | - | - | -
ARBTpts: arbutin transport via PEP:Pyr PTS | Arbutin [extracellular space] + Phosphoenolpyruvate [cytosol] → Arbutin 6-phosphate [cytosol] + Pyruvate [cytosol] | several | - | CN64_RS05860 and CN64_RS05860 and CN64_RS08590 and unknown gene and CN64_RS05860 | -
ARBabc: L-arabinose transport via ABC system | L-arabinose [extracellular space] + ATP [cytosol] + H2O [cytosol] → ADP [cytosol] + L-arabinose [cytosol] + H+ [cytosol] + phosphate [cytosol] | several | 3.6.3.17 | (CN64_RS11850 and (CN64_RS13425 or CN64_RS11840 or CN64_RS11335) and (CN64_RS03760 or CN64_RS11845)) or CN64_RS10440 | -
ARGt2: L arginine transport in via proton symport | L-arginine [extracellular space] + H+ [extracellular space] → L-arginine [cytosol] + H+ [cytosol] | several | - | - | -
r1667: Y+Lat2 Utilized Transport | L-arginine [extracellular space] + Ornithine [cytosol] ⇌ L-arginine [cytosol] + Ornithine [extracellular space] | several | - | 760852.3.2062.peg | -
ASNt2r: L-asparagine reversible transport via proton symport | L-asparagine [extracellular space] + H+ [extracellular space] ⇌ L-asparagine [cytosol] + H+ [cytosol] | several | - | - | -
ASPt2r: L-aspartate reversible transport via proton symport | L-aspartate [extracellular space] + H+ [extracellular space] ⇌ L-aspartate [cytosol] + H+ [cytosol] | several | - | - | -
CAt4i: Calcium transport via proton antiport, irreversible | calcium(2+) [extracellular space] + H+ [cytosol] → calcium(2+) [cytosol] + H+ [extracellular space] | several | - | - | -
CD2abc1: cadmium transport out via ABC system | ATP [cytosol] + Cadmium [cytosol] + H2O [cytosol] → ADP [cytosol] + Cadmium [extracellular space] + H+ [cytosol] + phosphate [cytosol] | several | 3.6.3.3, 3.6.3.46 | CN64_RS13105 or CN64_RS06520 | -
CD2t6r: cadmium transport out via antiport, reversible | Cadmium [cytosol] + H+ [extracellular space] + potassium [extracellular space] ⇌ Cadmium [extracellular space] + H+ [cytosol] + potassium [cytosol] | several | - | CN64_RS11655 | -
Kt1r: potassium transport via uniport reversible (facilitated diffusion) | potassium [extracellular space] ⇌ potassium [cytosol] | several | - | - | -
Kt3: potassium proton antiporter irreversible | H+ [extracellular space] + potassium [cytosol] → H+ [cytosol] + potassium [extracellular space] | several | - | (CN64_RS03705 or CN64_RS05470) or (CN64_RS03710 or CN64_RS05475) | -
ZN2t4: Zinc transport out via antiport | H+ [extracellular space] + potassium [extracellular space] + Zinc [cytosol] ⇌ H+ [cytosol] + potassium [cytosol] + Zinc [extracellular space] | several | - | CN64_RS11655 | -
ZNabc: zinc transport via ABC system | ATP [cytosol] + H2O [cytosol] + Zinc [extracellular space] → ADP [cytosol] + H+ [cytosol] + phosphate [cytosol] + Zinc [cytosol] | several | 3.6.3.5 | CN64_RS13450 and unknown gene and CN64_RS13445 | -
CELBpts: cellobiose transport via PEPPyr PTS | cellobiose [extracellular space] + Phosphoenolpyruvate [cytosol] → 6-Phospho-beta-D-glucosyl-(1,4)-D-glucose [cytosol] + Pyruvate [cytosol] | several | - | ((CN64_RS04735 or CN64_RS11400 or CN64_RS04475 or CN64_RS12605) and (CN64_RS04745 or CN64_RS04485 or CN64_RS12595 or CN64_RS11415 or CN64_RS11395 or CN64_RS05445)) or (CN64_RS04725 or CN64_RS12600 or CN64_RS04480 or CN64_RS11405) | -
CGLYabc: L-cysteinylglycine transport via ABC system | ATP [cytosol] + L-cysteinylglycine [extracellular space] + H2O [cytosol] → ADP [cytosol] + L-cysteinylglycine [cytosol] + H+ [cytosol] + phosphate [cytosol] | several | - | CN64_RS11800 or CN64_RS11810 or CN64_RS11805 or (CN64_RS14145 or CN64_RS11820 or CN64_RS04980 or CN64_RS10180 or CN64_RS07080) | -
CO2t: CO2 Transporter via Diffusion | CO2 [extracellular space] ⇌ CO2 [cytosol] | several | - | - | -
COBALTt5: cobalt transport in/out via permease (no H+) | Co2+ [cytosol] ⇌ Co2+ [extracellular space] | several | - | CN64_RS04180 or CN64_RS11210 | -
CYSabc: L-cysteine transport via ABC system | ATP [cytosol] + L-cysteine [extracellular space] + H2O [cytosol] → ADP [cytosol] + L-cysteine [cytosol] + H+ [cytosol] + phosphate [cytosol] | several | 3.6.3.21 | 760852.3.180_19.peg or 760852.3.601_19.peg | -
DAPabc: M-diaminopimelic acid ABC transport | meso-2,6-Diaminoheptanedioate [extracellular space] + ATP [cytosol] + H2O [cytosol] → meso-2,6-Diaminoheptanedioate [cytosol] + ADP [cytosol] + H+ [cytosol] + phosphate [cytosol] | several | - | - | -
DFDCYTDabc: Gemcitabine (2,2-difluorodeoxycytidine) Purine nucleoside ABC transporter | ATP [cytosol] + Gemcitabine [extracellular space] + H2O [cytosol] → ADP [cytosol] + Gemcitabine [cytosol] + H+ [cytosol] + phosphate [cytosol] | several | - | 760852.3.809_22.peg or 760852.3.810_23.peg or 760852.3.811_24.peg or 760852.3.812_25.peg | -
DFDURIte: 2,2-Difluorodeoxyuridine export | 2,2-Difluorodeoxyuridine [cytosol] → 2,2-Difluorodeoxyuridine [extracellular space] | several | - | 760852.3.809_22.peg or 760852.3.810_23.peg or 760852.3.811_24.peg or 760852.3.812_25.peg | -
ETOHt2r: ethanol reversible transport via proton symport | Ethanol [extracellular space] + H+ [extracellular space] ⇌ Ethanol [cytosol] + H+ [cytosol] | several | - | - | -
FE2abc: iron (II) transport via ABC system | ATP [cytosol] + Fe2+ [extracellular space] + H2O [cytosol] → ADP [cytosol] + Fe2+ [cytosol] + H+ [cytosol] + phosphate [cytosol] | several | - | - | -
FE3abc: iron (III) transport via ABC system | ATP [cytosol] + Fe3+ [extracellular space] + H2O [cytosol] → ADP [cytosol] + Fe3+ [cytosol] + H+ [cytosol] + phosphate [cytosol] | several | 3.6.3.30 | - | -
FOLABCCte: Folate Transport by ABCa11 | ATP [cytosol] + Folate [cytosol] + H2O [cytosol] → ADP [cytosol] + Folate [extracellular space] + H+ [cytosol] + phosphate [cytosol] | several | - | 760852.3.2123_26.peg or 760852.3.2124_27.peg or 760852.3.2125_27.peg | -
FORt: formate transport via diffusion | Formate [extracellular space] ⇌ Formate [cytosol] | several | - | - | -
FRUpts: D-fructose transport via PEP:Pyr PTS | D-Fructose [extracellular space] + Phosphoenolpyruvate [cytosol] → D-Fructose 1-phosphate [cytosol] + Pyruvate [cytosol] | several | - | CN64_RS07200 and CN64_RS07200 and CN64_RS08590 and unknown gene and CN64_RS07200 | -
FRUt1r: Transport of D-Fructose via Uniport | D-Fructose [extracellular space] ⇌ D-Fructose [cytosol] | several | - | - | -
GALTpts: Galactitol transport via PEP:Pyr PTS | galactitol [extracellular space] + Phosphoenolpyruvate [cytosol] → Galactitol 1-phosphate [cytosol] + Pyruvate [cytosol] | several | - | unknown genes and CN64_RS08590 and unknown genes | -
GALabc: D-galactose transport via ABC system | ATP [cytosol] + D-Galactose [extracellular space] + H2O [cytosol] → ADP [cytosol] + D-Galactose [cytosol] + H+ [cytosol] + phosphate [cytosol] | several | 3.6.3.17 | - | -
GAMpts: D-glucosamine transport via PEP:Pyr PTS | D-Glucosamine [extracellular space] + Phosphoenolpyruvate [cytosol] → D-Glucosamine 6-phosphate [cytosol] + Pyruvate [cytosol] | several | - | CN64_RS08590 and unknown gene | -
GCALDt: Glycoaldehydye reversible transport | glycolaldehyde [extracellular space] ⇌ glycolaldehyde [cytosol] | several | - | - | -
GLCURt2r: glucuronate transport in via proton symport | D-glucuronate [extracellular space] + H+ [extracellular space] ⇌ D-glucuronate [cytosol] + H+ [cytosol] | several | - | - | -
GLCabc: D-glucose transport via ABC system | ATP [cytosol] + D-glucose [extracellular space] + H2O [cytosol] → ADP [cytosol] + D-glucose [cytosol] + H+ [cytosol] + phosphate [cytosol] | several | 3.6.3.17 | (CN64_RS11850 and (CN64_RS11845 or CN64_RS03760) and (CN64_RS11335 or CN64_RS13425 or CN64_RS11840)) or CN64_RS10440 | -
GLCpts: D-glucose transport via PEP:Pyr PTS | D-glucose [extracellular space] + Phosphoenolpyruvate [cytosol] → D-Glucose 6-phosphate [cytosol] + Pyruvate [cytosol] | several | - | (CN64_RS08590 and unknown genes or (CN64_RS06650 and CN64_RS06650) | -
GLNabc: L-glutamine transport via ABC system | ATP [cytosol] + L-glutamine [extracellular space] + H2O [cytosol] → ADP [cytosol] + L-glutamine [cytosol] + H+ [cytosol] + phosphate [cytosol] | several | 3.6.3.21 | 760852.3.1187_24.peg | -
GLUt2r: L-glutamate transport via proton symport, reversible | L-glutamate [extracellular space] + H+ [extracellular space] ⇌ L-glutamate [cytosol] + H+ [cytosol] | several | - | - | -
GLYASNabc: Glycyl-L-asparagine transport via ABC system | ATP [cytosol] + Glycyl-L-asparagine [extracellular space] + H2O [cytosol] → ADP [cytosol] + Glycyl-L-asparagine [cytosol] + H+ [cytosol] + phosphate [cytosol] | several | - | CN64_RS11800 or CN64_RS11810 or CN64_RS11805 or (CN64_RS14145 or CN64_RS11820 or CN64_RS04980 or CN64_RS10180 or CN64_RS07080) | -
GLYASPabc: Glycyl-L-aspartate transport via ABC system | ATP [cytosol] + Glycyl-L-aspartate [extracellular space] + H2O [cytosol] → ADP [cytosol] + Glycyl-L-aspartate [cytosol] + H+ [cytosol] + phosphate [cytosol] | several | - | CN64_RS11800 or CN64_RS11810 or CN64_RS11805 or (CN64_RS07080 or CN64_RS11820 or CN64_RS10180 or CN64_RS04980 or CN64_RS14145) | -
GLYBabc: Glycine betaine transport via ABC system | ATP [cytosol] + glycine betaine [extracellular space] + H2O [cytosol] → ADP [cytosol] + glycine betaine [cytosol] + H+ [cytosol] + phosphate [cytosol] | several | - | CN64_RS11675 or CN64_RS11670 | -
GLYCYSabc: Gly-Cys ABC transporter | ATP [cytosol] + Gly-Cys [extracellular space] + H2O [cytosol] → ADP [cytosol] + Gly-Cys [cytosol] + H+ [cytosol] + phosphate [cytosol] | several | - | CN64_RS11800 or CN64_RS11810 or CN64_RS11805 or (CN64_RS14145 or CN64_RS04980 or CN64_RS10180 or CN64_RS11820 or CN64_RS07080) | -
GLYCt: Glycerol Transport via Channel | Glycerol [cytosol] ⇌ Glycerol [extracellular space] | several | - | CN64_RS13485 | -
GLYGLNabc: Glycyl-L-glutamine transport via ABC system | ATP [cytosol] + Glycyl-L-glutamine [extracellular space] + H2O [cytosol] → ADP [cytosol] + Glycyl-L-glutamine [cytosol] + H+ [cytosol] + phosphate [cytosol] | several | - | CN64_RS11800 or CN64_RS11810 or CN64_RS11805 or (CN64_RS07080 or CN64_RS11820 or CN64_RS10180 or CN64_RS04980 or CN64_RS14145) | -
GLYGLUabc: Glycyl-L-glutamate transport via ABC system | ATP [cytosol] + Glycyl-L-glutamate [extracellular space] + H2O [cytosol] → ADP [cytosol] + Glycyl-L-glutamate [cytosol] + H+ [cytosol] + phosphate [cytosol] | several | - | CN64_RS11800 or CN64_RS11810 or CN64_RS11805 or (CN64_RS07080 or CN64_RS04980 or CN64_RS10180 or CN64_RS11820 or CN64_RS14145) | -
GLYLEUPEPT1tc: Transport of Glycylleucine by the Apical Pept1 Amino Acid Transporters | Glycylleucine [extracellular space] + H+ [extracellular space] → Glycylleucine [cytosol] + H+ [cytosol] | several | - | CN64_RS11800 or CN64_RS11810 or CN64_RS11805 or (CN64_RS14145 or CN64_RS11820 or CN64_RS10180 or CN64_RS04980 or CN64_RS07080) | -
GLYMETabc: Glycyl-L-methionine transport via ABC system | ATP [cytosol] + Glycyl-L-methionine [extracellular space] + H2O [cytosol] → ADP [cytosol] + Glycyl-L-methionine [cytosol] + H+ [cytosol] + phosphate [cytosol] | several | - | CN64_RS11800 or CN64_RS11810 or CN64_RS11805 or (CN64_RS07080 or CN64_RS14145 or CN64_RS11820 or CN64_RS10180 or CN64_RS04980) | -
GLYPHEabc: Glycyl-L-phenylalanine transport via ABC system | ATP [cytosol] + Glycylphenylalanine [extracellular space] + H2O [cytosol] → ADP [cytosol] + Glycylphenylalanine [cytosol] + H+ [cytosol] + phosphate [cytosol] | several | - | CN64_RS11800 or CN64_RS11810 or CN64_RS11805 or (CN64_RS04980 or CN64_RS10180 or CN64_RS11820 or CN64_RS14145 or CN64_RS07080) | -
GLYPROabc: Glycyl-L-proline transport via ABC system | ATP [cytosol] + Glycylproline [extracellular space] + H2O [cytosol] → ADP [cytosol] + Glycylproline [cytosol] + H+ [cytosol] + phosphate [cytosol] | several | - | CN64_RS11800 or CN64_RS11810 or CN64_RS11805 or (CN64_RS07080 or CN64_RS14145 or CN64_RS11820 or CN64_RS10180 or CN64_RS04980) | -
GLYTYRabc: Glycyl-L-tyrosine transport via ABC system | ATP [cytosol] + Glycyl-L-tyrosine [extracellular space] + H2O [cytosol] → ADP [cytosol] + Glycyl-L-tyrosine [cytosol] + H+ [cytosol] + phosphate [cytosol] | several | - | CN64_RS11800 or CN64_RS11810 or CN64_RS11805 or (CN64_RS07080 or CN64_RS14145 or CN64_RS04980 or CN64_RS10180 or CN64_RS11820) | -
H2Ot: H2O Transport via Diffusion | H2O [extracellular space] ⇌ H2O [cytosol] | several | - | - | -
H2St: h2s transport (diffusion) | Hydrogen sulfide [extracellular space] ⇌ Hydrogen sulfide [cytosol] | several | - | - | -
HEMEti: Heme transport via ABC system | ATP [cytosol] + H2O [cytosol] + Protoheme [extracellular space] → ADP [cytosol] + H+ [cytosol] + Protoheme [cytosol] + phosphate [cytosol] | several | 3.6.3.41 | - | -
HG2abc: Mercury (Hg+2) ABC transporter | ATP [cytosol] + H2O [cytosol] + Hg2+ [cytosol] → ADP [cytosol] + H+ [cytosol] + Hg2+ [extracellular space] + phosphate [cytosol] | several | - | CN64_RS13105 or CN64_RS06520 | -
HISt2r: L-histidine reversible transport via proton symport | H+ [extracellular space] + L-histidine [extracellular space] ⇌ H+ [cytosol] + L-histidine [cytosol] | several | - | - | -
HMPyrABC: Hydroxymethylpyrimidine transport via ABC | 4-Amino-5-hydroxymethyl-2-methylpyrimidine [extracellular space] + ATP [cytosol] + H2O [cytosol] → 4-Amino-5-hydroxymethyl-2-methylpyrimidine [cytosol] + ADP [cytosol] + H+ [cytosol] + phosphate [cytosol] | several | - | 760852.3.694_26.peg or 760852.3.695_27.peg or 760852.3.696_28.peg | -
ILEabc: L-isoleucine transport via ABC system | ATP [cytosol] + H2O [cytosol] + L-isoleucine [extracellular space] → ADP [cytosol] + H+ [cytosol] + L-isoleucine [cytosol] + phosphate [cytosol] | several | - | 760852.3.721_22.peg or 760852.3.723_23.peg or 760852.3.724_26.peg or 760852.3.725_25.peg or 760852.3.726_24.peg | -
ILEtec: Transport of L-Isoleucine  via Diffusion | L-isoleucine [extracellular space] ⇌ L-isoleucine [cytosol] | several | - | 760852.3.178_29.peg | -
ILEt2: L isoleucine transport in via proton symport | H+ [extracellular space] + L-isoleucine [extracellular space] → H+ [cytosol] + L-isoleucine [cytosol] | several | - | CN64_RS06075 | -
ILEt4: Transport of L-Isoleucine  via Sodium Symport | L-isoleucine [extracellular space] + Sodium [extracellular space] → L-isoleucine [cytosol] + Sodium [cytosol] | several | - | 760852.3.607_27.peg | -
INULINabc: Inulin import through ABC transport system | ATP [cytosol] + H2O [cytosol] + Chicory inulin [extracellular space] → ADP [cytosol] + H+ [cytosol] + Chicory inulin [cytosol] + phosphate [cytosol] | several | - | - | -
LACpts: Lactose transport via PEP:Pyr PTS | Lactose [extracellular space] + Phosphoenolpyruvate [cytosol] → Lactose 6-phosphate [cytosol] + Pyruvate [cytosol] | several | 2.8.3.1 | (CN64_RS08625 or CN64_RS05465) or (CN64_RS08630 or CN64_RS05455) or (CN64_RS08625 or CN64_RS05465) | -
LEUabc: L-leucine transport via ABC system | ATP [cytosol] + H2O [cytosol] + L-leucine [extracellular space] → ADP [cytosol] + H+ [cytosol] + L-leucine [cytosol] + phosphate [cytosol] | several | - | 760852.3.721_22.peg or 760852.3.723_23.peg or 760852.3.724_26.peg or 760852.3.725_25.peg or 760852.3.726_24.peg | -
LEUt2r: L-leucine reversible transport via proton symport | H+ [extracellular space] + L-leucine [extracellular space] ⇌ H+ [cytosol] + L-leucine [cytosol] | several | - | CN64_RS06075 | -
LEUt4: Transport of L-Leucine via Sodium Symport | L-leucine [extracellular space] + Sodium [extracellular space] → L-leucine [cytosol] + Sodium [cytosol] | several | - | 760852.3.607_27.peg | -
LYSt2r: L-lysine reversible transport via proton symport | H+ [extracellular space] + L-lysine [extracellular space] ⇌ H+ [cytosol] + L-lysine [cytosol] | several | - | 760852.3.459_28.peg | -
L_LACt2r: L-Lactate Reversible Transport via Proton Symport | H+ [extracellular space] + L-lactate [extracellular space] ⇌ H+ [cytosol] + L-lactate [cytosol] | several | - | - | -
MALTHXabc: maltohexaose transport via ABC system | ATP [cytosol] + H2O [cytosol] + Maltohexaose [extracellular space] → ADP [cytosol] + H+ [cytosol] + Maltohexaose [cytosol] + phosphate [cytosol] | several | - | CN64_RS13145 or CN64_RS13150 or CN64_RS13140 | -
MALTTRabc: Maltotriose transport via ABC system | ATP [cytosol] + H2O [cytosol] + maltotriose [extracellular space] → ADP [cytosol] + H+ [cytosol] + maltotriose [cytosol] + phosphate [cytosol] | several | 3.6.3 | CN64_RS13150 and unknown gene and CN64_RS13145 and CN64_RS13140 | -
MALTabc: maltose transport via ABC system | ATP [cytosol] + H2O [cytosol] + Maltose [extracellular space] → ADP [cytosol] + H+ [cytosol] + Maltose [cytosol] + phosphate [cytosol] | several | 3.6.3.19 | ((CN64_RS11840 or CN64_RS13425 or CN64_RS11335) and (CN64_RS03760 or CN64_RS11845) and CN64_RS11850) or CN64_RS10440 or (CN64_RS13150 and CN64_RS13140 and CN64_RS13145) | -
MALTpts: maltose transport via PEP:Pyr PTS | Maltose [extracellular space] + Phosphoenolpyruvate [cytosol] → Maltose 6-phosphate [cytosol] + Pyruvate [cytosol] | several | - | unknown gene and CN64_RS08590 and CN64_RS06650 and CN64_RS06650 | -
MANpts: D-mannose transport via PEP:Pyr PTS | D-Mannose [extracellular space] + Phosphoenolpyruvate [cytosol] → D-Mannose 6-phosphate [cytosol] + Pyruvate [cytosol] | several | - | CN64_RS04640 or (CN64_RS04645 and CN64_RS04650 and CN64_RS08590 and unknown gene and CN64_RS04650) | -
METALAabc: L-methionyl-L-alanine transport via ABC system | ATP [cytosol] + H2O [cytosol] + L-methionyl-L-alanine [extracellular space] → ADP [cytosol] + H+ [cytosol] + L-methionyl-L-alanine [cytosol] + phosphate [cytosol] | several | - | CN64_RS11800 or CN64_RS11810 or CN64_RS11805 or (CN64_RS07080 or CN64_RS11820 or CN64_RS10180 or CN64_RS04980 or CN64_RS14145) | -
METDabc: D-methionine transport via ABC system | ATP [cytosol] + H2O [cytosol] + D-Methionine [extracellular space] → ADP [cytosol] + H+ [cytosol] + D-Methionine [cytosol] + phosphate [cytosol] | several | - | CN64_RS04065 and unknown gene and CN64_RS04080 | -
METSOX1abc: L-methionine S-oxide transport via ABC system | ATP [cytosol] + H2O [cytosol] + L-Methionine Sulfoxide [extracellular space] → ADP [cytosol] + H+ [cytosol] + L-Methionine Sulfoxide [cytosol] + phosphate [cytosol] | several | - | CN64_RS04065 and CN64_RS04080 and unknown gene | -
METSOX2abc: L-methionine R-oxide transport via ABC system | ATP [cytosol] + H2O [cytosol] + L-methionine-R-sulfoxide [extracellular space] → ADP [cytosol] + H+ [cytosol] + L-methionine-R-sulfoxide [cytosol] + phosphate [cytosol] | several | - | CN64_RS04065 and CN64_RS04080 and unknown gene | -
METabc: L-methionine transport via ABC system | ATP [cytosol] + H2O [cytosol] + L-methionine [extracellular space] → ADP [cytosol] + H+ [cytosol] + L-methionine [cytosol] + phosphate [cytosol] | several | - | 760852.3.181_25.peg or 760852.3.183_23.peg or 760852.3.1860_23.peg or 760852.3.479_26.peg or 760852.3.481_27.peg or 760852.3.482_28.peg or 760852.3.668_23.peg | -
MK7te: Menaquinone secretion (menaquinone 7) | Menaquinone 7 [extracellular space] → Menaquinone 7 [cytosol] | several | - | - | -
MNLpts: mannitol transport via PEP:Pyr PTS | D-Mannitol [extracellular space] + Phosphoenolpyruvate [cytosol] → D-Mannitol 1-phosphate [cytosol] + Pyruvate [cytosol] | several | - | CN64_RS05120 and CN64_RS05130 and unknown gene and CN64_RS05120 and CN64_RS08590 | -
MNabc: manganese transport via ABC system | ATP [cytosol] + H2O [cytosol] + Mn2+ [extracellular space] → ADP [cytosol] + H+ [cytosol] + Mn2+ [cytosol] + phosphate [cytosol] | several | 3.6.3.35 | CN64_RS10720 and CN64_RS10710 and unknown gene and CN64_RS10715 | -
NACabc: Nicotinic acid transport in via ABC transporter | ATP [cytosol] + H2O [cytosol] + Nicotinate [extracellular space] → ADP [cytosol] + H+ [cytosol] + Nicotinate [cytosol] + phosphate [cytosol] | several | - | 760852.3.1179.peg | -
NAt3_1: Sodium Proton Antiporter (H:Na Is 1:1) | H+ [extracellular space] + Sodium [cytosol] ⇌ H+ [cytosol] + Sodium [extracellular space] | several | - | CN64_RS06205 or (CN64_RS06205 and unknown gene) | -
NCAMt2r: Nicotinamide transport by proton symport reversible | H+ [cytosol] + Nicotinamide [cytosol] ⇌ H+ [extracellular space] + Nicotinamide [extracellular space] | several | - | - | -
NH4tb: Transport of Ammonium ion | Ammonium [extracellular space] ⇌ Ammonium [cytosol] | several | 3.2.1.18 | - | -
NMNP: NMN permease | NMN [extracellular space] → NMN [cytosol] | several | - | 760852.3.1768_8.peg | -
O2t5i: O2 transport in via diffusion | O2 [extracellular space] → O2 [cytosol] | several | - | - | -
PBt: Lead (Pb+2) ABC transporter | ATP [cytosol] + H2O [cytosol] + Lead [cytosol] → ADP [cytosol] + H+ [cytosol] + Lead [extracellular space] + phosphate [cytosol] | several | - | CN64_RS13105 or CN64_RS06520 | -
PIabc: phosphate transport via ABC system | ATP [cytosol] + H2O [cytosol] + phosphate [extracellular space] → ADP [cytosol] + H+ [cytosol] + 2 phosphate [cytosol] | several | 3.6.3.27 | (CN64_RS09615 or CN64_RS13030) and (CN64_RS09600 or CN64_RS09605 or CN64_RS13040) and (CN64_RS09610 or CN64_RS13035) and (CN64_RS13025 or CN64_RS09620) | -
PIt7ir | 3 Sodium [extracellular space] + phosphate [extracellular space] → 3 Sodium [cytosol] + phosphate [cytosol] | several | - | CN64_RS05540 | -
PNTOabc: Pantothenate transport via ECF transporter | ATP [cytosol] + H2O [cytosol] + (R)-Pantothenate [extracellular space] → ADP [cytosol] + H+ [cytosol] + phosphate [cytosol] + (R)-Pantothenate [cytosol] | several | - | 760852.3.1178.peg | -
PROabc: L-proline transport via ABC system | ATP [cytosol] + H2O [cytosol] + L-proline [extracellular space] → ADP [cytosol] + H+ [cytosol] + phosphate [cytosol] + L-proline [cytosol] | several | - | CN64_RS11675 or CN64_RS11670 | -
PTRCabc: Putrescine-ABC transport | ATP [cytosol] + H2O [cytosol] + Putrescine [extracellular space] → ADP [cytosol] + H+ [cytosol] + phosphate [cytosol] + Putrescine [cytosol] | several | 3.6.3.31 | CN64_RS09565 and CN64_RS09550 and unknown gene and CN64_RS09560 and unknown gene and CN64_RS09555 and unknown gene | -
PYDXNabc: Pyridoxine transport via ECF transporter | ATP [cytosol] + H2O [cytosol] + Pyridoxine [extracellular space] → ADP [cytosol] + H+ [cytosol] + phosphate [cytosol] + Pyridoxine [cytosol] | several | - | 760852.3.1528_18.peg | -
Q8abc: Ubiquinone-8 uptake via ABC transporter | ATP [cytosol] + H2O [cytosol] + Ubiquinone-8 [extracellular space] → ADP [cytosol] + H+ [cytosol] + phosphate [cytosol] + Ubiquinone-8 [cytosol] | several | - | - | -
RAFFabc: raffinose transport via ABC system (import) | ATP [cytosol] + H2O [cytosol] + Raffinose [extracellular space] → ADP [cytosol] + H+ [cytosol] + phosphate [cytosol] + Raffinose [cytosol] | several | - | - | -
RIBFLVt2r: riboflavin transport in via proton symport reversible | H+ [extracellular space] + Riboflavin [extracellular space] ⇌ H+ [cytosol] + Riboflavin [cytosol] | several | - | CN64_RS05510 | -
SALCpts: salicin transport via PEP:Pyr PTS | Phosphoenolpyruvate [cytosol] + Salicin [extracellular space] → Pyruvate [cytosol] + Salicin 6-phosphate [cytosol] | several | - | CN64_RS05860 and CN64_RS05860 and CN64_RS05860 and CN64_RS08590 and unknown gene | -
SBTpts: D sorbitol transport via PEPPyr PTS | Phosphoenolpyruvate [cytosol] + D-glucitol [extracellular space] → Pyruvate [cytosol] + D-Sorbitol 6-phosphate [cytosol] | several | - | unknown genes and CN64_RS08590 and unknown genes | -
SO4t2: sulfate transport in via proton symport | H+ [extracellular space] + sulfate [extracellular space] ⇌ H+ [cytosol] + sulfate [cytosol] | several | - | - | -
SPMDabc: spermidine transport via ABC system | ATP [cytosol] + H2O [cytosol] + Spermidine [extracellular space] → ADP [cytosol] + H+ [cytosol] + phosphate [cytosol] + Spermidine [cytosol] | several | 3.6.3.31 | unknown gene and CN64_RS09555 and unknown gene and CN64_RS09565 and unknown gene and CN64_RS09550 and CN64_RS09560 | -
STYSabc: stachyose transport via ABC system (import) | ATP [cytosol] + H2O [cytosol] + Stachyose [extracellular space] → ADP [cytosol] + H+ [cytosol] + phosphate [cytosol] + Stachyose [cytosol] | several | - | - | -
SUCCt2r: succinate transport via proton symport | H+ [extracellular space] + Succinate [extracellular space] ⇌ H+ [cytosol] + Succinate [cytosol] | several | - | - | -
SUCpts: sucrose transport via PEP:Pyr PTS | Phosphoenolpyruvate [cytosol] + Sucrose [extracellular space] → Pyruvate [cytosol] + Sucrose 6-phosphate [cytosol] | several | 2.7.1.69 | CN64_RS11065 and unknown gene and CN64_RS08590 and CN64_RS11065 | -
THMabc: thiamine transport via ABC system | ATP [cytosol] + H2O [cytosol] + Thiamin [extracellular space] → ADP [cytosol] + H+ [cytosol] + phosphate [cytosol] + Thiamin [cytosol] | several | - | 760852.3.2101_25.peg or 760852.3.2102_43.peg or 760852.3.2103_44.peg | -
THRt2r: L-threonine reversible transport via proton symport | H+ [extracellular space] + L-threonine [extracellular space] ⇌ H+ [cytosol] + L-threonine [cytosol] | several | - | - | -
TMAOt2r: Trimethylamine N-oxide transport via proton symport, reversible | H+ [extracellular space] + Trimethylamine N-oxide [extracellular space] ⇌ H+ [cytosol] + Trimethylamine N-oxide [cytosol] | several | - | - | -
TMAt2r: Trimethylamine transport via proton symport, reversible | H+ [extracellular space] + trimethylamine [extracellular space] ⇌ H+ [cytosol] + trimethylamine [cytosol] | several | - | - | -
TREpts: trehalose transport via PEP:Pyr PTS | Phosphoenolpyruvate [cytosol] + Trehalose [extracellular space] → Pyruvate [cytosol] + alpha,alpha-Trehalose 6-phosphate [cytosol] | several | 2.7.1.69 | CN64_RS11780 and unknown gene and CN64_RS08590 and CN64_RS11780 | -
URAt2: uracil transport in via proton symport | H+ [extracellular space] + uracil [extracellular space] → H+ [cytosol] + uracil [cytosol] | several | - | CN64_RS09095 | -
VALabc: L-valine transport via ABC system | ATP [cytosol] + H2O [cytosol] + L-valine [extracellular space] → ADP [cytosol] + H+ [cytosol] + phosphate [cytosol] + L-valine [cytosol] | several | - | 760852.3.721_22.peg or 760852.3.723_23.peg or 760852.3.724_26.peg or 760852.3.725_25.peg or 760852.3.726_24.peg | -
VALtec: L-Valine Transport via Diffusion (Extracellular to Cytosol) | L-valine [extracellular space] ⇌ L-valine [cytosol] | several | - | 760852.3.178_29.peg | -
VALt2: L valine transport in via proton symport | H+ [extracellular space] + L-valine [extracellular space] → H+ [cytosol] + L-valine [cytosol] | several | - | CN64_RS06075 | -
VALt4: L-Valine Transport in via Sodium Symport | Sodium [extracellular space] + L-valine [extracellular space] → Sodium [cytosol] + L-valine [cytosol] | several | - | 760852.3.607_27.peg | -
XANt2: xanthine transport in via proton symport | H+ [extracellular space] + Xanthine [extracellular space] → H+ [cytosol] + Xanthine [cytosol] | several | - | 760852.3.1756.peg | -
XYLabc: D-xylose transport via ABC system | ATP [cytosol] + H2O [cytosol] + aldehydo-D-xylose [extracellular space] → ADP [cytosol] + H+ [cytosol] + phosphate [cytosol] + aldehydo-D-xylose [cytosol] | several | - | - | -
r1421: Free Diffusion | formaldehyde [extracellular space] ⇌ formaldehyde [cytosol] | several | - | - | -
r2137: Major Facilitator(MFS) TCDB:2.A.1.14.6 | Chloride [extracellular space] ⇌ Chloride [cytosol] | several | - | - | -
t7ACZP: 7-Aminoclonazepam transport, reversible, hypothetical reaction | 7-Aminoclonazepam [extracellular space] ⇌ 7-Aminoclonazepam [cytosol] | several | - | - | -
tANZP: 7-Amino Nitrozepam transport, reversible, hypothetical reaction | 7-Amino Nitrozepam [extracellular space] ⇌ 7-Amino Nitrozepam [cytosol] | several | - | - | -
tCAP: Chloramphenicol transport, reversible, hypothetical reaction | Chloramphenicol [extracellular space] ⇌ Chloramphenicol [cytosol] | several | - | - | -
tCZP: Clonazepam transport, reversible, hypothetical reaction | Clonazepam [extracellular space] ⇌ Clonazepam [cytosol] | several | - | - | -
tNCAP: Nitrosochloramphenicol transport, reversible, hypothetical reaction | Nitrosochloramphenicol [extracellular space] ⇌ Nitrosochloramphenicol [cytosol] | several | - | - | -
tNZP: Nitrazepam transport, reversible, hypothetical reaction | Nitrazepam, Benzalin, Neozepam [extracellular space] ⇌ Nitrazepam, Benzalin, Neozepam [cytosol] | several | - | - | -
Cuabc: Copper transport via ABC system | ATP [cytosol] + Cu2+ [extracellular space] + H2O [cytosol] → ADP [cytosol] + Cu2+ [cytosol] + H+ [cytosol] + phosphate [cytosol] | several | 3.6.3.4 | CN64_RS06520 or CN64_RS13105 | -
Cut1: Copper export via ATPase | ATP [cytosol] + Cu2+ [cytosol] + H2O [cytosol] → ADP [cytosol] + Cu2+ [extracellular space] + H+ [cytosol] + phosphate [cytosol] | several | 3.6.3, 3.6.3.4 | CN64_RS13105 or CN64_RS06520 | -
MG2abc: magnesium transport via ABC system | ATP [cytosol] + H2O [cytosol] + magnesium [extracellular space] → ADP [cytosol] + H+ [cytosol] + magnesium [cytosol] + phosphate [cytosol] | several | 3.6.3.2 | - | -
MGt5: magnesium transport in/out via permease (no H+) | magnesium [cytosol] ⇌ magnesium [extracellular space] | several | - | CN64_RS11210 or CN64_RS04180 | -